Gut microbiome atlas model msp_0030: Phenylalanine, tyrosine and tryptophan biosynthesis
Organism: Klebsiella pneumoniae (metagenomic species pangenome msp_0030)
18 reactions.
The model file names no subsystems; reactions are grouped by the subsystem or pathway that their identifiers have in BiGG, VMH, KEGG or MetaCyc, so a group may be only a fragment of its pathway.

1. L-Serine hydro-lyase (adding indoleglycerol-phosphate) (rxn00474), EC 4.2.1.20
   L-Serine + indol -> H2O + L-Tryptophan  (cytosol)

2. L-Arogenate hydro-lyase (decarboxylating) (rxn00490), EC 4.2.1.51, 4.2.1.91
   H+ + Pretyrosine -> H2O + CO2 + L-Phenylalanine  (cytosol)

3. Phosphoenolpyruvate:D-erythrose-4-phosphate (rxn01332), EC 2.5.1.54, 4.1.2.15
   H2O + Phosphoenolpyruvate + D-Erythrose4-phosphate -> Phosphate + H+ + DAHP  (cytosol)

4. 2-Dehydro-3-deoxy-D-arabino-heptonate 7-phosphate phosphate-lyase (rxn02212), EC 4.2.3.4, 4.6.1.3
   DAHP -> Phosphate + H+ + 5-Dehydroquinate  (cytosol)

5. 3-Dehydroquinate hydro-lyase (rxn02213), EC 4.2.1.10
   5-Dehydroquinate -> H2O + 3-Dehydroshikimate  (cytosol)

6. Shikimate:NADP+ 5-oxidoreductase (rxn01740), EC 1.1.1.25, 1.1.1.282
   NADP + Shikimate <-> NADPH + H+ + 3-Dehydroshikimate  (cytosol)

7. (1S,2R)-1-C-(indol-3-yl)glycerol 3-phosphate (rxn01682), EC 4.1.2.8, 4.2.1.20
   Glyceraldehyde3-phosphate + indol -> Indoleglycerol phosphate  (cytosol)

8. ATP:shikimate 3-phosphotransferase (rxn01739), EC 2.7.1.71
   ATP + Shikimate -> ADP + 3-phosphoshikimate  (cytosol)

9. Phosphoenolpyruvate:3-phosphoshikimate (rxn02476), EC 2.5.1.19
   Phosphoenolpyruvate + 3-phosphoshikimate <-> Phosphate + H+ + 5-O--1-Carboxyvinyl-3-phosphoshikimate  (cytosol)

10. 5-O-(1-Carboxyvinyl)-3-phosphoshikimate phosphate-lyase (rxn01255), EC 4.2.3.5
   5-O--1-Carboxyvinyl-3-phosphoshikimate -> Phosphate + H+ + Chorismate  (cytosol)

11. Chorismate pyruvate-lyase (amino-accepting) (rxn00726), EC 4.1.3.27
   NH3 + Chorismate -> H2O + Pyruvate + H+ + Anthranilate  (cytosol)

12. N-(5-Phospho-D-ribosyl)anthranilate:pyrophosphate (rxn00791), EC 2.4.2.18
   Anthranilate + PRPP -> PPi + N-5-phosphoribosyl-anthranilate  (cytosol)

13. N-(5-Phospho-beta-D-ribosyl)anthranilate ketol-isomerase (rxn02508), EC 5.3.1.24
   N-5-phosphoribosyl-anthranilate <-> 1-(2-carboxyphenylamino)-1-deoxyribulose 5-phosphate  (cytosol)

14. 1-(2-Carboxyphenylamino)-1-deoxy-D-ribulose-5-phosphate (rxn02507), EC 4.1.1.48
   H+ + 1-(2-carboxyphenylamino)-1-deoxyribulose 5-phosphate -> H2O + CO2 + Indoleglycerol phosphate  (cytosol)

15. Chorismate pyruvate-lyase (amino-accepting) (rxn00727), EC 4.1.3.27
   L-Glutamine + Chorismate -> Pyruvate + L-Glutamate + H+ + Anthranilate  (cytosol)

16. Chorismate pyruvatemutase (rxn01256), EC 5.4.99.5
   Chorismate -> Prephenate  (cytosol)

17. Prephenate hydro-lyase (decarboxylating) (rxn01000), EC 4.2.1.51, 4.2.1.91
   H+ + Prephenate -> H2O + CO2 + Phenylpyruvate  (cytosol)

18. Prephenate:NAD+ oxidoreductase(decarboxylating) (rxn01268), EC 1.3.1.12, 1.3.1.43, 1.3.1.52
   NAD + Prephenate -> NADH + CO2 + p-hydroxyphenylpyruvate  (cytosol)